EMBL GEMs Alloprevotella tannerae ATCC 51259: Riboflavin metabolism
Organism: Alloprevotella tannerae ATCC 51259
3 reactions and 3 genes.
The model file names no subsystems; reactions are grouped by the subsystem or pathway that their identifiers have in BiGG, VMH, KEGG or MetaCyc, so a group may be only a fragment of its pathway.

1. ACP1 FMN (ACP1_FMN), EC 3.1.3.2
   FMN + H2O => Phosphate + Riboflavin  (cytosol)
   Genes: surE [WP_006254821_1]

2. GTP cyclohydrolase II (GTPCII)
   GTP + 3 H2O => Formate + 2 H+ + Diphosphate + 2 5 Diamino 6 hydroxy 4 5 phosphoribosylamino pyrimidine  (cytosol)
   Genes: WP_040599893.1

3. Diaminohydroxyphosphoribosylaminopyrimidine deaminase (DHPPDA)
   H+ + H2O + 2 5 Diamino 6 hydroxy 4 5 phosphoribosylamino pyrimidine => 5-Amino-6-(5'-phosphoribosylamino)uracil + Ammonium  (cytosol)
   Genes: ribD [WP_006254658_1]